GCA_900637515.1 (dienerlab/2026_strain_course): CMP-3-deoxy-D-manno-octulosonate biosynthesis
Organism: an organism or community that the file does not name
4 reactions and 3 genes.

1. D-arabinose-5-phosphate aldose-ketose-isomerase (rxn01117_c0), EC 5.3.1.13
   D-Arabinose5-phosphate ⇌ D-Ribulose5-phosphate  (cytosol)
   Genes: LR134375_1_1346

2. phosphoenolpyruvate:D-arabinose-5-phosphate C-(1-carboxyvinyl)transferase (phosphate-hydrolysing, 2-carboxy-2-oxoethyl-forming) (rxn02331_c0), EC 2.5.1.55
   H2O + Phosphoenolpyruvate + D-Arabinose5-phosphate → Phosphate + 3-Deoxy-D-manno-octulosonate8-phosphate  (cytosol)
   Genes: LR134375_1_1347

3. 3-Deoxy-D-manno-octulosonate-8-phosphate 8-phosphohydrolase (rxn02404_c0), EC 3.1.3.45
   H2O + 3-Deoxy-D-manno-octulosonate8-phosphate → Phosphate + KDO  (cytosol)

4. CTP:3-deoxy-D-manno-octulosonate cytidylyltransferase (rxn02405_c0), EC 2.7.7.38
   CTP + KDO → PPi + H+ + CMP-KDO  (cytosol)
   Genes: LR134375_1_1348

Genes: LR134375_1_1346, LR134375_1_1347, LR134375_1_1348